Prevotella_sp._TF2-5_[PrespTF25_FD]-draft (thh32/MiMiC2): glyoxylate assimilation
Organism: Prevotella sp.
4 reactions and 2 genes.

1. 3-oxopropanoate:NADP+ oxidoreductase (CoA-malonylating), EC 1.2.1.18
   NADP + CoA + 3-Oxopropanoate <-> H+ + NADPH + Malonyl-CoA  (cytosol)
   Genes: scaffold00011_43554_44972

2. Acetyl-CoA carbon-dioxide ligase, EC 2.1.3.15
   Acetyl-CoA + carboxybiotin -> Malonyl-CoA + BIOT  (cytosol)
   Genes: scaffold00009_44109_42538

3. biotin-carboxyl-carrier-protein:carbon-dioxide ligase (ADP-forming), EC 6.3.4.14
   ATP + H2CO3 + Holo-[carboxylase] -> H+ + ADP + Phosphate + Carboxybiotin-carboxyl-carrier protein  (cytosol)
   Genes: scaffold00009_44109_42538

4. Acetyl-CoA:carbon-dioxide ligase (ADP-forming), EC 2.1.3.15
   Acetyl-CoA + Carboxybiotin-carboxyl-carrier protein -> Malonyl-CoA + Holo-[carboxylase]  (cytosol)
   Genes: scaffold00009_44109_42538